EMBL GEMs Bacteroides salanitronis DSM 18170: Transport, Outer Membrane Porin
Organism: Bacteroides salanitronis DSM 18170
65 reactions and 3 genes.
The model file names no subsystems; reactions are grouped by the subsystem or pathway that their identifiers have in BiGG, VMH, KEGG or MetaCyc, so a group may be only a fragment of its pathway.

- 2',3'-Cyclic AMP [extracellular space] <-> 2',3'-Cyclic AMP [periplasm]. 23cAMP transport via diffusion (extracellular to periplasm), no gene assigned.
- 2',3'-Cyclic CMP [extracellular space] <-> 2',3'-Cyclic CMP [periplasm]. 23cCMP transport via diffusion (extracellular to periplasm), no gene assigned.
- 2',3'-Cyclic GMP [extracellular space] <-> 2',3'-Cyclic GMP [periplasm]. 23cGMP transport via diffusion (extracellular to periplasm), no gene assigned.
- 2',3'-Cyclic UMP [extracellular space] <-> 2',3'-Cyclic UMP [periplasm]. 23cUMP transport via diffusion (extracellular to periplasm), no gene assigned.
- L-alanine-D-glutamate-meso-2,6-diaminoheptanedioate [extracellular space] <-> L-alanine-D-glutamate-meso-2,6-diaminoheptanedioate [periplasm]. LalaDgluMdap (tripeptide) transport via diffusion (extracellular to periplasm), no gene assigned.
- L-alanine-D-glutamate-meso-2,6-diaminoheptanedioate-D-alanine [extracellular space] <-> L-alanine-D-glutamate-meso-2,6-diaminoheptanedioate-D-alanine [periplasm]. LalaDgluMdapDala (pentapeptide) transport via diffusion (extracellular to periplasm), no gene assigned.
- Acetate [extracellular space] <-> Acetate [periplasm]. Acetate transport via diffusion (extracellular to periplasm), encoded by WP_013616229.1.
- Adenine [extracellular space] <-> Adenine [periplasm]. Adenine transport via diffusion (extracellular to periplasm), no gene assigned.
- D-Alanyl-D-alanine [extracellular space] <-> D-Alanyl-D-alanine [periplasm]. D-alanyl-D-alanine (DalaDala) transport via diffusion (extracellular to periplasm), no gene assigned.
- N-Acetyl-D-glucosamine(anhydrous)N-Acetylmuramic acid [extracellular space] <-> N-Acetyl-D-glucosamine(anhydrous)N-Acetylmuramic acid [periplasm]. GlcNAc-anhMurNAc transport via diffusion (extracellular to periplasm), no gene assigned.
- L-Aspartate [extracellular space] <-> L-Aspartate [periplasm]. L-aspartate transport via diffusion (extracellular to periplasm), no gene assigned.
- Butyrate (n-C4:0) [extracellular space] <-> Butyrate (n-C4:0) [periplasm]. Butyrate transport via diffusion (extracellular to periplasm), encoded by WP_013616229.1.
- Calcium [extracellular space] <-> Calcium [periplasm]. Calcium (Ca+2) transport via diffusion (extracellular to periplasm) (EC 3.6.3.8), encoded by WP_013616229.1.
- Cadmium [extracellular space] <-> Cadmium [periplasm]. Cadmium (Cd+2) transport via diffusion (extracellular to periplasm), encoded by WP_013616229.1.
- Chloride [extracellular space] <-> Chloride [periplasm]. Chloride (Cl-1) transport via diffusion (extracellular to periplasm), encoded by WP_013616229.1.
- CO2 [extracellular space] <-> CO2 [periplasm]. CO2 transport via diffusion (extracellular to periplasm), encoded by WP_013616229.1.
- Co2+ [extracellular space] <-> Co2+ [periplasm]. Cobalt (Co+2) transport via diffusion (extracellular to periplasm), encoded by WP_013616229.1.
- Cu2+ [extracellular space] <-> Cu2+ [periplasm]. Copper (Cu+2) transport via diffusion (extracellular to periplasm), encoded by WP_013616229.1.
- L-Cysteine [extracellular space] <-> L-Cysteine [periplasm]. L-cysteine transport via diffusion (extracellular to periplasm), no gene assigned.
- D-Alanine [extracellular space] <-> D-Alanine [periplasm]. D-Alanine transport via diffusion (extracellular to periplasm), no gene assigned.
- D Arabinose [extracellular space] <-> D Arabinose [periplasm]. D-arabinose transport via diffusion (extracellular to periplasm), encoded by WP_013618502.1.
- Decanoate (n-C10:0) [extracellular space] <-> Decanoate (n-C10:0) [periplasm]. Decanoate transport via diffusion (extracellular to periplasm), no gene assigned.
- Deoxyguanosine [extracellular space] <-> Deoxyguanosine [periplasm]. Deoxyguanosine transport via diffusion (extracellular to periplasm), no gene assigned.
- Deoxyinosine [extracellular space] <-> Deoxyinosine [periplasm]. Deoxyinosine transport via diffusion (extracellular to periplasm), no gene assigned.
- Ethanol [extracellular space] <-> Ethanol [periplasm]. Ethanol transport via diffusion (extracellular to periplasm), encoded by WP_013616229.1.
- Fe2+ [extracellular space] <-> Fe2+ [periplasm]. Iron (II) transport via diffusion (extracellular to periplasm), encoded by WP_013616229.1.
- Fe3+ [extracellular space] <-> Fe3+ [periplasm]. Iron (III) transport via diffusion (extracellular to periplasm), encoded by WP_013616229.1.
- Formate [extracellular space] <-> Formate [periplasm]. Formate transport via diffusion (extracellular to periplasm), encoded by WP_013616229.1.
- L-Fucose [extracellular space] <-> L-Fucose [periplasm]. L-fucose transport via diffusion (extracellular to periplasm), no gene assigned.
- D-Galactose [extracellular space] <-> D-Galactose [periplasm]. D-galactose transport via diffusion (extracellular to periplasm), no gene assigned.
- D-Galacturonate [extracellular space] <-> D-Galacturonate [periplasm]. D-galacturonate transport via diffusion (extracellular to periplasm), encoded by WP_013616229.1.
- D-Glucose [extracellular space] <-> D-Glucose [periplasm]. Glucose transport via diffusion (extracellular to periplasm), no gene assigned.
- D-Glucuronate [extracellular space] <-> D-Glucuronate [periplasm]. D-glucuronat transport via diffusion (extracellular to periplasm), encoded by WP_013616229.1.
- L-Glutamine [extracellular space] <-> L-Glutamine [periplasm]. L-glutamine transport via diffusion (extracellular to periplasm), no gene assigned.
- Glycerol [extracellular space] <-> Glycerol [periplasm]. Glycerol transport via diffusion (extracellular to periplasm), encoded by WP_013616229.1.
- H2O [extracellular space] <-> H2O [periplasm]. H2O transport via diffusion (extracellular to periplasm), encoded by WP_013616229.1 or WP_013618095.1 (can also be spontaneous).
- Hydrogen sulfide [extracellular space] <-> Hydrogen sulfide [periplasm]. H2s transport via diffusion (extracellular to periplasm), no gene assigned.
- H2 [extracellular space] <-> H2 [periplasm]. Hydrogen transport via diffusion (extracellular to periplasm), encoded by WP_013616229.1.
- H+ [extracellular space] <-> H+ [periplasm]. Proton transport via diffusion (extracellular to periplasm), encoded by WP_013616229.1.
- L-Isoleucine [extracellular space] <-> L-Isoleucine [periplasm]. L-isoleucine transport via diffusion (extracellular to periplasm), encoded by WP_013616229.1.
- Indole [extracellular space] <-> Indole [periplasm]. Indole transport via diffusion (extracellular to periplasm), no gene assigned.
- Myo-Inositol [extracellular space] <-> Myo-Inositol [periplasm]. Inositol transport via diffusion (extracellular to periplasm), no gene assigned.
- Potassium [extracellular space] <-> Potassium [periplasm]. Potassium transport via diffusion (extracellular to periplasm), encoded by WP_013616229.1.
- L-alanine-L-glutamate [extracellular space] <-> L-alanine-L-glutamate [periplasm]. L-alanyl-L-glutamate transport via diffusion (extracellular to periplasm), no gene assigned.
- L-Leucine [extracellular space] <-> L-Leucine [periplasm]. L-leucine transport via diffusion (extracellular to periplasm), encoded by WP_013616229.1.
- L-Lyxose [extracellular space] <-> L-Lyxose [periplasm]. L-Lyxose transport via diffusion (extracellular to periplasm), no gene assigned.
- Methanol [extracellular space] <-> Methanol [periplasm]. Methanol transport via diffusion (extracellular to periplasm), encoded by WP_013616229.1.
- Magnesium [extracellular space] <-> Magnesium [periplasm]. Magnesium (Mg+2) transport via diffusion (extracellular to periplasm), encoded by WP_013616229.1.
- Sodium [extracellular space] <-> Sodium [periplasm]. Sodium transport via diffusion (extracellular to periplasm), encoded by WP_013616229.1.
- Ammonium [extracellular space] <-> Ammonium [periplasm]. Ammonia transport via diffusion (extracellular to periplasm), encoded by WP_013616229.1 (can also be spontaneous).
- Nickel [extracellular space] <-> Nickel [periplasm]. Nickel transport via diffusion (extracellular to periplasm), encoded by WP_013616229.1.
- Nitrite [extracellular space] <-> Nitrite [periplasm]. Nitrite transport via diffusion (extracellular to periplasm), encoded by WP_013616229.1.
- Nitrate [extracellular space] <-> Nitrate [periplasm]. Nitrate transport via diffusion (extracellular to periplasm), encoded by WP_013616229.1.
- Octanoate (n-C8:0) [extracellular space] <-> Octanoate (n-C8:0) [periplasm]. Octanoate transport via diffusion (extracellular to periplasm), no gene assigned.
- Phosphate [extracellular space] <-> Phosphate [periplasm]. Phosphate transport via diffusion (extracellular to periplasm), encoded by WP_013616229.1.
- Propionate (n-C3:0) [extracellular space] <-> Propionate (n-C3:0) [periplasm]. Propionate transport via diffusion, encoded by WP_013616229.1.
- L-Prolinylglycine [extracellular space] <-> L-Prolinylglycine [periplasm]. L-Prolinylglycine transport via diffusion (extracellular to periplasm), no gene assigned.
- Pyruvate [extracellular space] <-> Pyruvate [periplasm]. Pyruvate transport via diffusion (extracellular to periplasm), encoded by WP_013616229.1.
- Sulfite [extracellular space] <-> Sulfite [periplasm]. Sulfite transport via diffusion (extracellular to periplasm), encoded by WP_013616229.1.
- Sulfate [extracellular space] <-> Sulfate [periplasm]. Sulfate transport via diffusion (extracellular to periplasm), encoded by WP_013616229.1.
- D-tartrate [extracellular space] <-> D-tartrate [periplasm]. D-tartrate transport via diffusion (extracellular to periplasm), no gene assigned.
- L-Valine [extracellular space] <-> L-Valine [periplasm]. L-valine transport via diffusion (extracellular to periplasm), encoded by WP_013616229.1.
- Xanthine [extracellular space] <-> Xanthine [periplasm]. Xanthine transport via diffusion (extracellular to periplasm), no gene assigned.
- D-Xylose [extracellular space] <-> D-Xylose [periplasm]. D-xylose transport via diffusion (extracellular to periplasm), no gene assigned.
- Zinc [extracellular space] <-> Zinc [periplasm]. Zinc (Zn+2) transport via diffusion (extracellular to periplasm), encoded by WP_013616229.1.

Genes: WP_013616229.1, WP_013618502.1, WP_013618095.1